One subsystem of Path2Models BMID000000141912, a genome-scale metabolic model of Chlorobaculum parvum (strain NCIB 8327): 1 reaction and 2 genes.
The model assigns no subsystems; reactions are grouped by the KEGG pathway of their KEGG reaction, so a group may be only a fragment of its pathway. Arrows are two-way because the pipeline did not curate directions.

- H2O + palmitoyl-CoA <-> H(+) + palmitate + CoA in the intracellular. Palmitoyl-CoA hydrolase (EC 3.1.2.2, 3.1.2.22), encoded by Cpar_1101 or Cpar_2010.

Subsystem: Fatty acid elongation